Biosynthesis of amino acids - Moraxella catarrhalis BBH18
KEGG pathway mct01230
Organism: Moraxella catarrhalis BBH18 (Prokaryotes > Bacteria > other Gammaproteobacteria > Moraxella)
The steps and any description are KEGG's general ones. This genome's genes are matched to them by orthology.
Class: Pathway map

This map presents a modular architecture of the biosynthesis pathways of twenty amino acids, which may be viewed as consisting of the core part and its extensions. The core part is the KEGG module for conversion of three-carbon compounds from glyceraldehyde-3P to pyruvate, together with the pathways around serine and glycine. This KEGG module is the most conserved one in the KEGG MODULE database and is found in almost all the completely sequenced genomes. The extensions are the pathways containing the reaction modules RM001, RM033, RM032, and RM002 for biosynthesis of branched-chain amino acids (left) and basic amino acids (bottom), and the pathways for biosynthesis of histidine and aromatic amino acids (top right). It is interesting to note that the so-called essential amino acids that cannot be synthesized in human and other organisms generally appear in these extensions. Furthermore, the bottom extension of basic amino acids appears to be most divergent containing multiple pathways for lysine biosynthesis and multiple gene sets for arginine biosynthesis.

Valine/isoleucine biosynthesis, pyruvate => valine / 2-oxobutanoate => isoleucine (module M00019, complete in this genome):
Step 1: Pyruvate => (S)-2-Acetolactate. (S)-2-Acetolactate + CO2 <=> 2 Pyruvate (R00226, EC 2.2.1.6). Catalysed by acetolactate synthase I/II/III large subunit: ilvB (MCR_1548); acetolactate synthase I/III small subunit: ilvN (MCR_1547).
Step 2: (S)-2-Acetolactate <=> 3-Hydroxy-3-methyl-2-oxobutanoic acid (R05071, EC 1.1.1.86). Catalysed by ketol-acid reductoisomerase: ilvC (MCR_1546).
Step 3: 3-Hydroxy-3-methyl-2-oxobutanoic acid => (R)-2,3-Dihydroxy-3-methylbutanoate. (R)-2,3-Dihydroxy-3-methylbutanoate + NADP+ <=> 3-Hydroxy-3-methyl-2-oxobutanoic acid + NADPH + H+ (R04440, EC 1.1.1.86). Catalysed by ketol-acid reductoisomerase: ilvC.
- Alternative to steps 2-3: (S)-2-Acetolactate => (R)-2,3-Dihydroxy-3-methylbutanoate. (R)-2,3-Dihydroxy-3-methylbutanoate + NADP+ <=> (S)-2-Acetolactate + NADPH + H+ (R04439, EC 1.1.1.86). Catalysed by ketol-acid reductoisomerase: ilvC.
Step 4: (R)-2,3-Dihydroxy-3-methylbutanoate => 3-Methyl-2-oxobutanoic acid. (R)-2,3-Dihydroxy-3-methylbutanoate <=> 3-Methyl-2-oxobutanoic acid + H2O (R04441, EC 4.2.1.9). Catalysed by dihydroxy-acid dehydratase: ilvD (MCR_0466).
Step 5: 3-Methyl-2-oxobutanoic acid <=> L-Valine. L-Valine + 2-Oxoglutarate <=> 3-Methyl-2-oxobutanoic acid + L-Glutamate (R01214, EC 2.6.1.42). Catalysed by branched-chain amino acid aminotransferase: ilvE (MCR_1137).
Step 6: New starting compound: 2-Oxobutanoate => (S)-2-Aceto-2-hydroxybutanoate. Pyruvate + 2-Oxobutanoate <=> (S)-2-Aceto-2-hydroxybutanoate + CO2 (R08648, EC 2.2.1.6). Catalysed by acetolactate synthase I/II/III large subunit: ilvB; acetolactate synthase I/III small subunit: ilvN.
Step 7: (S)-2-Aceto-2-hydroxybutanoate <=> (R)-3-Hydroxy-3-methyl-2-oxopentanoate (R05069, EC 1.1.1.86). Catalysed by ketol-acid reductoisomerase: ilvC.
Step 8: (R)-3-Hydroxy-3-methyl-2-oxopentanoate => (R)-2,3-Dihydroxy-3-methylpentanoate. (R)-2,3-Dihydroxy-3-methylpentanoate + NADP+ <=> (R)-3-Hydroxy-3-methyl-2-oxopentanoate + NADPH + H+ (R05068, EC 1.1.1.86). Catalysed by ketol-acid reductoisomerase: ilvC.
Step 9: (R)-2,3-Dihydroxy-3-methylpentanoate => (S)-3-Methyl-2-oxopentanoic acid. (R)-2,3-Dihydroxy-3-methylpentanoate <=> (S)-3-Methyl-2-oxopentanoic acid + H2O (R05070, EC 4.2.1.9). Catalysed by dihydroxy-acid dehydratase: ilvD.
Step 10: (S)-3-Methyl-2-oxopentanoic acid <=> L-Isoleucine. L-Isoleucine + 2-Oxoglutarate <=> (S)-3-Methyl-2-oxopentanoic acid + L-Glutamate (R02199, EC 2.6.1.42). Catalysed by branched-chain amino acid aminotransferase: ilvE.

Shikimate pathway, phosphoenolpyruvate + erythrose-4P => chorismate (module M00022, complete in this genome):
Step 1: Phosphoenolpyruvate + D-Erythrose 4-phosphate => 2-Dehydro-3-deoxy-D-arabino-heptonate 7-phosphate. Phosphoenolpyruvate + D-Erythrose 4-phosphate + H2O <=> 2-Dehydro-3-deoxy-D-arabino-heptonate 7-phosphate + Orthophosphate (R01826, EC 2.5.1.54). Catalysed by 3-deoxy-7-phosphoheptulonate synthase: aroF (MCR_1162).
Step 2: 2-Dehydro-3-deoxy-D-arabino-heptonate 7-phosphate => 3-Dehydroquinate. 2-Dehydro-3-deoxy-D-arabino-heptonate 7-phosphate <=> 3-Dehydroquinate + Orthophosphate (R03083, EC 4.2.3.4). Catalysed by 3-dehydroquinate synthase: aroB (MCR_1437).
Step 3: 3-Dehydroquinate => 3-Dehydroshikimate. 3-Dehydroquinate <=> 3-Dehydroshikimate + H2O (R03084, EC 4.2.1.10). Catalysed by 3-dehydroquinate dehydratase II: aroQ (MCR_1100).
Step 4: 3-Dehydroshikimate => Shikimate. Shikimate + NADP+ <=> 3-Dehydroshikimate + NADPH + H+ (R02413, EC 1.1.1.25). Catalysed by shikimate dehydrogenase: aroE (MCR_0233).
Step 5: Shikimate => Shikimate 3-phosphate. ATP + Shikimate <=> ADP + Shikimate 3-phosphate (R02412, EC 2.7.1.71). Catalysed by shikimate kinase: aroK (MCR_1438).
Step 6: Shikimate 3-phosphate => 5-O-(1-Carboxyvinyl)-3-phosphoshikimate. Phosphoenolpyruvate + Shikimate 3-phosphate <=> Orthophosphate + 5-O-(1-Carboxyvinyl)-3-phosphoshikimate (R03460, EC 2.5.1.19). Catalysed by cyclohexadieny/prephenate dehydrogenase / 3-phosphoshikimate 1-carboxyvinyltransferase: aroA (MCR_0888).
Step 7: 5-O-(1-Carboxyvinyl)-3-phosphoshikimate => Chorismate. 5-O-(1-Carboxyvinyl)-3-phosphoshikimate <=> Chorismate + Orthophosphate (R01714, EC 4.2.3.5). Catalysed by chorismate synthase: aroC (MCR_1155).

Histidine biosynthesis, PRPP => histidine (module M00026, complete in this genome):
Step 1: 5-Phospho-alpha-D-ribose 1-diphosphate => 1-(5-Phospho-D-ribosyl)-ATP. 1-(5-Phospho-D-ribosyl)-ATP + Diphosphate <=> ATP + 5-Phospho-alpha-D-ribose 1-diphosphate (R01071, EC 2.4.2.17). Catalysed by ATP phosphoribosyltransferase: hisG (MCR_1747); ATP phosphoribosyltransferase regulatory subunit: MCR_0805.
Step 2: 1-(5-Phospho-D-ribosyl)-ATP => Phosphoribosyl-AMP. 1-(5-Phospho-D-ribosyl)-ATP + H2O <=> Phosphoribosyl-AMP + Diphosphate (R04035, EC 3.6.1.31). Catalysed by phosphoribosyl-AMP cyclohydrolase / phosphoribosyl-ATP pyrophosphohydrolase: hisIE (MCR_0128).
Step 3: Phosphoribosyl-AMP => 5-(5-Phospho-D-ribosylaminoformimino)-1-(5-phosphoribosyl)-imidazole-4-carboxamide. Phosphoribosyl-AMP + H2O <=> 5-(5-Phospho-D-ribosylaminoformimino)-1-(5-phosphoribosyl)-imidazole-4-carboxamide (R04037, EC 3.5.4.19). Catalysed by phosphoribosyl-AMP cyclohydrolase / phosphoribosyl-ATP pyrophosphohydrolase: hisIE.
Step 4: 5-(5-Phospho-D-ribosylaminoformimino)-1-(5-phosphoribosyl)-imidazole-4-carboxamide <=> N-(5'-Phospho-D-1'-ribulosylformimino)-5-amino-1-(5''-phospho-D-ribosyl)-4-imidazolecarboxamide (R04640, EC 5.3.1.16). Catalysed by phosphoribosylformimino-5-aminoimidazole carboxamide ribotide isomerase: hisA (MCR_1457).
Step 5: N-(5'-Phospho-D-1'-ribulosylformimino)-5-amino-1-(5''-phospho-D-ribosyl)-4-imidazolecarboxamide => D-erythro-1-(Imidazol-4-yl)glycerol 3-phosphate. N-(5'-Phospho-D-1'-ribulosylformimino)-5-amino-1-(5''-phospho-D-ribosyl)-4-imidazolecarboxamide + L-Glutamine <=> D-erythro-1-(Imidazol-4-yl)glycerol 3-phosphate + 1-(5'-Phosphoribosyl)-5-amino-4-imidazolecarboxamide + L-Glutamate (R04558, EC 4.3.2.10). Catalysed by imidazole glycerol-phosphate synthase subunit HisF: hisF (MCR_1784); imidazole glycerol-phosphate synthase subunit HisH: hisH (MCR_1856).
Step 6: D-erythro-1-(Imidazol-4-yl)glycerol 3-phosphate => 3-(Imidazol-4-yl)-2-oxopropyl phosphate. D-erythro-1-(Imidazol-4-yl)glycerol 3-phosphate <=> 3-(Imidazol-4-yl)-2-oxopropyl phosphate + H2O (R03457, EC 4.2.1.19). Catalysed by imidazoleglycerol-phosphate dehydratase: hisB (MCR_1855).
Step 7: 3-(Imidazol-4-yl)-2-oxopropyl phosphate => L-Histidinol phosphate. L-Histidinol phosphate + 2-Oxoglutarate <=> 3-(Imidazol-4-yl)-2-oxopropyl phosphate + L-Glutamate (R03243, EC 2.6.1.9). Catalysed by histidinol-phosphate aminotransferase: hisC (MCR_1745).
Step 8: L-Histidinol phosphate => L-Histidinol. Reaction R03013. No gene is listed for this step.
Step 9: L-Histidinol => L-Histidinal. L-Histidinol + NAD+ <=> L-Histidinal + NADH + H+ (R03012, EC 1.1.1.23). Catalysed by histidinol dehydrogenase: hisD (MCR_1746).
Step 10: L-Histidinal => L-Histidine. L-Histidinal + H2O + NAD+ <=> L-Histidine + NADH + H+ (R01163, EC 1.1.1.23). Catalysed by histidinol dehydrogenase: hisD.

Tryptophan biosynthesis, chorismate => tryptophan (module M00023, complete in this genome):
Step 1: Chorismate => Anthranilate. Chorismate + Ammonia <=> Anthranilate + Pyruvate + H2O (R00985, EC 4.1.3.27). Catalysed by anthranilate synthase component I: trpE (MCR_0243); anthranilate synthase component II: trpG (MCR_0853). Alternatively: Chorismate + L-Glutamine <=> Anthranilate + Pyruvate + L-Glutamate (R00986, EC 4.1.3.27). Catalysed by anthranilate synthase component I: trpE; anthranilate synthase component II: trpG.
Step 2: Anthranilate => N-(5-Phospho-D-ribosyl)anthranilate. N-(5-Phospho-D-ribosyl)anthranilate + Diphosphate <=> Anthranilate + 5-Phospho-alpha-D-ribose 1-diphosphate (R01073, EC 2.4.2.18). Catalysed by anthranilate phosphoribosyltransferase: trpD (MCR_0852).
Step 3: N-(5-Phospho-D-ribosyl)anthranilate <=> 1-(2-Carboxyphenylamino)-1-deoxy-D-ribulose 5-phosphate (R03509, EC 5.3.1.24). Catalysed by phosphoribosylanthranilate isomerase: trpF (MCR_1428).
Step 4: 1-(2-Carboxyphenylamino)-1-deoxy-D-ribulose 5-phosphate => Indoleglycerol phosphate. 1-(2-Carboxyphenylamino)-1-deoxy-D-ribulose 5-phosphate <=> Indoleglycerol phosphate + CO2 + H2O (R03508, EC 4.1.1.48). Catalysed by indole-3-glycerol phosphate synthase: trpC (MCR_0851).
Step 5: Indoleglycerol phosphate => L-Tryptophan. L-Serine + Indoleglycerol phosphate <=> L-Tryptophan + D-Glyceraldehyde 3-phosphate + H2O (R02722, EC 4.2.1.20). Catalysed by tryptophan synthase alpha chain: trpA (MCR_1425); tryptophan synthase beta chain: trpB (MCR_1426).

Threonine biosynthesis, aspartate => homoserine => threonine (module M00018, complete in this genome):
Step 1: L-Aspartate => 4-Phospho-L-aspartate. ATP + L-Aspartate <=> ADP + 4-Phospho-L-aspartate (R00480, EC 2.7.2.4). Catalysed by aspartate kinase: lysC (MCR_0584).
Step 2: 4-Phospho-L-aspartate => L-Aspartate 4-semialdehyde. L-Aspartate 4-semialdehyde + Orthophosphate + NADP+ <=> 4-Phospho-L-aspartate + NADPH + H+ (R02291, EC 1.2.1.11). Catalysed by aspartate-semialdehyde dehydrogenase: asd (MCR_1241).
Step 3: L-Aspartate 4-semialdehyde => L-Homoserine. L-Homoserine + NAD+ <=> L-Aspartate 4-semialdehyde + NADH + H+ (R01773, EC 1.1.1.3). Catalysed by homoserine dehydrogenase: MCR_0488. Alternatively: L-Homoserine + NADP+ <=> L-Aspartate 4-semialdehyde + NADPH + H+ (R01775, EC 1.1.1.3). Catalysed by homoserine dehydrogenase: MCR_0488.
Step 4: L-Homoserine => O-Phospho-L-homoserine. ATP + L-Homoserine <=> ADP + O-Phospho-L-homoserine (R01771, EC 2.7.1.39). Catalysed by homoserine kinase type II: MCR_1783.
Step 5: O-Phospho-L-homoserine => L-Threonine. O-Phospho-L-homoserine + H2O <=> L-Threonine + Orthophosphate (R01466, EC 4.2.3.1). Catalysed by threonine synthase: thrC (MCR_1894).

Serine biosynthesis, glycerate-3P => serine (module M00020, complete in this genome):
Step 1: 3-Phospho-D-glycerate <=> 3-Phosphonooxypyruvate. 3-Phospho-D-glycerate + NAD+ <=> 3-Phosphonooxypyruvate + NADH + H+ (R01513, EC 1.1.1.95). Catalysed by D-3-phosphoglycerate dehydrogenase / 2-oxoglutarate reductase: serA (MCR_0259).
Step 2: 3-Phosphonooxypyruvate <=> O-Phospho-L-serine. O-Phospho-L-serine + 2-Oxoglutarate <=> 3-Phosphonooxypyruvate + L-Glutamate (R04173, EC 2.6.1.52). Catalysed by phosphoserine aminotransferase: serC (MCR_1203).
Step 3: O-Phospho-L-serine => L-Serine. O-Phospho-L-serine + H2O <=> L-Serine + Orthophosphate (R00582, EC 3.1.3.3). Catalysed by phosphoserine phosphatase: serB (MCR_0422).

Phenylalanine biosynthesis, chorismate => phenylpyruvate => phenylalanine (module M00024, complete in this genome):
Step 1: Chorismate <=> Prephenate (R01715, EC 5.4.99.5). Catalysed by chorismate mutase / prephenate dehydratase: pheA (MCR_0887).
Step 2: Prephenate => Phenylpyruvate. Prephenate <=> Phenylpyruvate + H2O + CO2 (R01373, EC 4.2.1.51). Catalysed by chorismate mutase / prephenate dehydratase: pheA.
Step 3: Phenylpyruvate => L-Phenylalanine. L-Phenylalanine + 2-Oxoglutarate <=> Phenylpyruvate + L-Glutamate (R00694, EC 2.6.1.57, 2.6.1.9). Catalysed by histidinol-phosphate aminotransferase: hisC; aromatic-amino-acid transaminase: MCR_1818.

Tyrosine biosynthesis, chorismate => arogenate => tyrosine (module M00040, complete in this genome):
Step 1: Chorismate => Prephenate. Reaction R01715 (pheA), as in step 1 of module M00024.
Step 2: Prephenate => L-Arogenate. Oxaloacetate + L-Arogenate <=> L-Aspartate + Prephenate (R01731, EC 2.6.1.57). Catalysed by aromatic-amino-acid transaminase: MCR_1818.
Step 3: L-Arogenate => L-Tyrosine. L-Arogenate + NAD+ <=> L-Tyrosine + CO2 + NADH + H+ (R00732, EC 1.3.1.43). Catalysed by cyclohexadieny/prephenate dehydrogenase / 3-phosphoshikimate 1-carboxyvinyltransferase: aroA.

Citrate cycle, first carbon oxidation, oxaloacetate => 2-oxoglutarate (module M00010, complete in this genome):
Step 1: Oxaloacetate + Acetyl-CoA => Citrate. Citrate + CoA <=> Acetyl-CoA + H2O + Oxaloacetate (R00351, EC 2.3.3.1). Catalysed by citrate synthase: gltA (MCR_0064).
Step 2: Citrate => Isocitrate. Citrate <=> cis-Aconitate + H2O (R01325, EC 4.2.1.3). Catalysed by aconitate hydratase 2 / 2-methylisocitrate dehydratase: acnB (MCR_0394). Then: Isocitrate <=> cis-Aconitate + H2O (R01900, EC 4.2.1.3). Catalysed by aconitate hydratase 2 / 2-methylisocitrate dehydratase: acnB. Alternatively: Citrate <=> Isocitrate (R01324, EC 4.2.1.3). Catalysed by aconitate hydratase 2 / 2-methylisocitrate dehydratase: acnB.
Step 3: Isocitrate => 2-Oxoglutarate. Isocitrate + NADP+ <=> Oxalosuccinate + NADPH + H+ (R01899, EC 1.1.1.42). Catalysed by isocitrate dehydrogenase: icd (MCR_0327). Then: Oxalosuccinate <=> 2-Oxoglutarate + CO2 (R00268, EC 1.1.1.42). Catalysed by isocitrate dehydrogenase: icd. Alternatively: Isocitrate + NADP+ <=> 2-Oxoglutarate + CO2 + NADPH + H+ (R00267, EC 1.1.1.42). Catalysed by isocitrate dehydrogenase: icd.

Arginine biosynthesis, ornithine => arginine (module M00844, complete in this genome):
Step 1: Carbamoyl phosphate + L-Ornithine => L-Citrulline. Carbamoyl phosphate + L-Ornithine <=> Orthophosphate + L-Citrulline (R01398, EC 2.1.3.3). Catalysed by ornithine carbamoyltransferase: argF (MCR_0861).
Step 2: L-Citrulline + L-Aspartate => N-(L-Arginino)succinate. ATP + L-Citrulline + L-Aspartate <=> AMP + Diphosphate + N-(L-Arginino)succinate (R01954, EC 6.3.4.5). Catalysed by argininosuccinate synthase: argG (MCR_1330).
Step 3: N-(L-Arginino)succinate => L-Arginine + Fumarate. N-(L-Arginino)succinate <=> Fumarate + L-Arginine (R01086, EC 4.3.2.1). Catalysed by argininosuccinate lyase: argH (MCR_0017).

Cysteine biosynthesis, serine => cysteine (module M00021, complete in this genome):
Step 1: L-Serine => O-Acetyl-L-serine. L-Serine + Acetyl-CoA <=> O-Acetyl-L-serine + CoA (R00586, EC 2.3.1.30). Catalysed by serine O-acetyltransferase: cysE (MCR_1180).
Step 2: O-Acetyl-L-serine + Hydrogen sulfide => L-Cysteine. O-Acetyl-L-serine + Hydrogen sulfide <=> L-Cysteine + Acetate (R00897, EC 2.5.1.47). Catalysed by cysteine synthase: cysK (MCR_1839).

Lysine biosynthesis, succinyl-DAP pathway, aspartate => lysine (module M00016, partly present):
Step 1: L-Aspartate => 4-Phospho-L-aspartate. Reaction R00480 (lysC), as in step 1 of module M00018.
Step 2: 4-Phospho-L-aspartate => L-Aspartate 4-semialdehyde. Reaction R02291 (asd), as in step 2 of module M00018.
Step 3: L-Aspartate 4-semialdehyde => (2S,4S)-4-Hydroxy-2,3,4,5-tetrahydrodipicolinate. L-Aspartate 4-semialdehyde + Pyruvate <=> (2S,4S)-4-Hydroxy-2,3,4,5-tetrahydrodipicolinate + H2O (R10147, EC 4.3.3.7). Catalysed by 4-hydroxy-tetrahydrodipicolinate synthase: dapA (MCR_0238).
Step 4: (2S,4S)-4-Hydroxy-2,3,4,5-tetrahydrodipicolinate => 2,3,4,5-Tetrahydrodipicolinate. 2,3,4,5-Tetrahydrodipicolinate + NAD+ + H2O <=> (2S,4S)-4-Hydroxy-2,3,4,5-tetrahydrodipicolinate + NADH + H+ (R04198, EC 1.17.1.8). Catalysed by 4-hydroxy-tetrahydrodipicolinate reductase: dapB (MCR_0047). Alternatively: 2,3,4,5-Tetrahydrodipicolinate + NADP+ + H2O <=> (2S,4S)-4-Hydroxy-2,3,4,5-tetrahydrodipicolinate + NADPH + H+ (R04199, EC 1.17.1.8). Catalysed by 4-hydroxy-tetrahydrodipicolinate reductase: dapB.
Step 5: 2,3,4,5-Tetrahydrodipicolinate => N-Succinyl-2-L-amino-6-oxoheptanedioate. Succinyl-CoA + 2,3,4,5-Tetrahydrodipicolinate + H2O <=> CoA + N-Succinyl-2-L-amino-6-oxoheptanedioate (R04365, EC 2.3.1.117). Catalysed by 2,3,4,5-tetrahydropyridine-2,6-dicarboxylate N-succinyltransferase: dapD (MCR_0320).
Step 6: N-Succinyl-2-L-amino-6-oxoheptanedioate => N-Succinyl-LL-2,6-diaminoheptanedioate. Reaction R04475. No gene is listed for this step.
Step 7: N-Succinyl-LL-2,6-diaminoheptanedioate => LL-2,6-Diaminoheptanedioate. N-Succinyl-LL-2,6-diaminoheptanedioate + H2O <=> Succinate + LL-2,6-Diaminoheptanedioate (R02734, EC 3.5.1.18). Catalysed by succinyl-diaminopimelate desuccinylase: dapE (MCR_0296).
Step 8: LL-2,6-Diaminoheptanedioate <=> meso-2,6-Diaminoheptanedioate (R02735, EC 5.1.1.7). Catalysed by diaminopimelate epimerase: dapF (MCR_1485).
Step 9: meso-2,6-Diaminoheptanedioate => L-Lysine. meso-2,6-Diaminoheptanedioate <=> L-Lysine + CO2 (R00451, EC 4.1.1.20). Catalysed by diaminopimelate decarboxylase: lysA (MCR_1484).

Methionine biosynthesis, aspartate => homoserine => methionine (module M00017, partly present):
Step 1: L-Aspartate => 4-Phospho-L-aspartate. Reaction R00480 (lysC), as in step 1 of module M00018.
Step 2: 4-Phospho-L-aspartate => L-Aspartate 4-semialdehyde. Reaction R02291 (asd), as in step 2 of module M00018.
Step 3: L-Aspartate 4-semialdehyde => L-Homoserine. Reaction R01773 (MCR_0488), as in step 3 of module M00018. Alternatively: Reaction R01775 (MCR_0488), as in step 3 of module M00018.
Step 4: L-Homoserine => O-Succinyl-L-homoserine. Succinyl-CoA + L-Homoserine <=> CoA + O-Succinyl-L-homoserine (R01777, EC 2.3.1.46). Catalysed by homoserine O-acetyltransferase/O-succinyltransferase: metX (MCR_0496).
Step 5: O-Succinyl-L-homoserine => L-Cystathionine. Reaction R03260. No gene is listed for this step.
Step 6: From the product of step 3: L-Homoserine => O-Phospho-L-homoserine. Reaction R01771 (MCR_1783), as in step 4 of module M00018.
Step 7: O-Phospho-L-homoserine => L-Cystathionine. Reaction R13363. No gene is listed for this step.
Step 8: L-Cystathionine => L-Homocysteine. L-Cystathionine + H2O <=> L-Homocysteine + Ammonia + Pyruvate (R01286, EC 4.4.1.13). Catalysed by cysteine-S-conjugate beta-lyase: MCR_0048.
Step 9: L-Homocysteine => L-Methionine. 5-Methyltetrahydropteroyltri-L-glutamate + L-Homocysteine <=> Tetrahydropteroyltri-L-glutamate + L-Methionine (R04405, EC 2.1.1.14). Catalysed by 5-methyltetrahydropteroyltriglutamate--homocysteine methyltransferase: metE (MCR_1467).

Glycolysis, core module involving three-carbon compounds (module M00002, partly present):
Step 1: Glycerone phosphate <=> D-Glyceraldehyde 3-phosphate. D-Glyceraldehyde 3-phosphate <=> Glycerone phosphate (R01015, EC 5.3.1.1). Catalysed by triosephosphate isomerase (TIM): tpiA (MCR_1772).
Step 2: D-Glyceraldehyde 3-phosphate <=> 3-Phospho-D-glyceroyl phosphate. D-Glyceraldehyde 3-phosphate + Orthophosphate + NAD+ <=> 3-Phospho-D-glyceroyl phosphate + NADH + H+ (R01061, EC 1.2.1.12). Catalysed by glyceraldehyde 3-phosphate dehydrogenase (phosphorylating): MCR_0663, gapA (MCR_1222).
Step 3: 3-Phospho-D-glyceroyl phosphate <=> 3-Phospho-D-glycerate. ATP + 3-Phospho-D-glycerate <=> ADP + 3-Phospho-D-glyceroyl phosphate (R01512, EC 2.7.2.3). Catalysed by phosphoglycerate kinase: pgk (MCR_1030).
Step 4: 3-Phospho-D-glycerate <=> 2-Phospho-D-glycerate. 2-Phospho-D-glycerate <=> 3-Phospho-D-glycerate (R01518, EC 5.4.2.11, 5.4.2.12). Catalysed by 2,3-bisphosphoglycerate-dependent phosphoglycerate mutase: MCR_0820; 2,3-bisphosphoglycerate-independent phosphoglycerate mutase: gpmI (MCR_1064).
Step 5: 2-Phospho-D-glycerate <=> Phosphoenolpyruvate. 2-Phospho-D-glycerate <=> Phosphoenolpyruvate + H2O (R00658, EC 4.2.1.11). Catalysed by enolase 1/2/3: eno (MCR_1317).
Step 6: Phosphoenolpyruvate => Pyruvate. Reaction R00200. No gene is listed for this step.

Pentose phosphate pathway, non-oxidative phase, fructose-6P => ribose-5P (module M00007, partly present):
Step 1: D-Fructose 6-phosphate + D-Glyceraldehyde 3-phosphate <=> D-Erythrose 4-phosphate + D-Xylulose 5-phosphate (R01067, EC 2.2.1.1). Catalysed by transketolase: tkt (MCR_0537).
Step 2: D-Erythrose 4-phosphate + D-Fructose 6-phosphate <=> Sedoheptulose 7-phosphate + D-Glyceraldehyde 3-phosphate. Reaction R08575. No gene is listed for this step.
Step 3: Sedoheptulose 7-phosphate + D-Glyceraldehyde 3-phosphate <=> D-Ribose 5-phosphate + D-Xylulose 5-phosphate (R01641, EC 2.2.1.1). Catalysed by transketolase: tkt.
Step 4: D-Xylulose 5-phosphate <=> D-Ribulose 5-phosphate. D-Ribulose 5-phosphate <=> D-Xylulose 5-phosphate (R01529, EC 5.1.3.1). Catalysed by ribulose-phosphate 3-epimerase: rpe (MCR_1077).
Step 5: D-Ribulose 5-phosphate <=> D-Ribose 5-phosphate. D-Ribose 5-phosphate <=> D-Ribulose 5-phosphate (R01056, EC 5.3.1.6). Catalysed by ribose 5-phosphate isomerase A: rpiA (MCR_1086).

Tyrosine biosynthesis, chorismate => HPP => tyrosine (module M00025, partly present):
Step 1: Chorismate => Prephenate. Reaction R01715 (pheA), as in step 1 of module M00024.
Step 2: Prephenate => 3-(4-Hydroxyphenyl)pyruvate. Prephenate + NAD+ <=> 3-(4-Hydroxyphenyl)pyruvate + CO2 + NADH + H+ (R01728, EC 1.3.1.12). Catalysed by cyclohexadieny/prephenate dehydrogenase / 3-phosphoshikimate 1-carboxyvinyltransferase: aroA.
Step 3: 3-(4-Hydroxyphenyl)pyruvate => L-Tyrosine. L-Tyrosine + 2-Oxoglutarate <=> 3-(4-Hydroxyphenyl)pyruvate + L-Glutamate (R00734, EC 2.6.1.57, 2.6.1.9). Catalysed by histidinol-phosphate aminotransferase: hisC; aromatic-amino-acid transaminase: MCR_1818.

Isoleucine biosynthesis, pyruvate => 2-oxobutanoate (module M00535, partly present):
Step 1: Pyruvate => (R)-2-Methylmalate. Reaction R07399. No gene is listed for this step.
Step 2: (R)-2-Methylmalate => 2-Methylmaleate. (R)-2-Methylmalate <=> 2-Methylmaleate + H2O (R03896, EC 4.2.1.35). Catalysed by 3-isopropylmalate/(R)-2-methylmalate dehydratase large subunit: leuC (MCR_1025); 3-isopropylmalate/(R)-2-methylmalate dehydratase small subunit: leuD (MCR_1024).
Step 3: 2-Methylmaleate => D-erythro-3-Methylmalate. 2-Methylmaleate + H2O <=> D-erythro-3-Methylmalate (R03898, EC 4.2.1.35). Catalysed by 3-isopropylmalate/(R)-2-methylmalate dehydratase large subunit: leuC; 3-isopropylmalate/(R)-2-methylmalate dehydratase small subunit: leuD.
Step 4: D-erythro-3-Methylmalate => 2-Oxobutanoate. 2-Oxobutanoate + CO2 + NADH + H+ <=> D-erythro-3-Methylmalate + NAD+ (R00994, EC 1.1.1.85). Catalysed by 3-isopropylmalate dehydrogenase: leuB (MCR_1022).

Further reactions:
- L-Glutamate => N-Acetyl-L-glutamate. Acetyl-CoA + L-Glutamate <=> CoA + N-Acetyl-L-glutamate (R00259, EC 2.3.1.1). Catalysed by amino-acid N-acetyltransferase: argA (MCR_0115).
- N-Acetyl-L-glutamate => N-Acetyl-L-glutamate 5-phosphate. ATP + N-Acetyl-L-glutamate <=> ADP + N-Acetyl-L-glutamate 5-phosphate (R02649, EC 2.7.2.8). Catalysed by acetylglutamate kinase: argB (MCR_1269).
- L-Threonine => 2-Oxobutanoate. L-Threonine <=> 2-Oxobutanoate + Ammonia (R00996, EC 4.3.1.19). Catalysed by threonine dehydratase: ilvA (MCR_0732).
- L-Methionine => S-Adenosyl-L-methionine. Orthophosphate + Diphosphate + S-Adenosyl-L-methionine <=> ATP + L-Methionine + H2O (R00177, EC 2.5.1.6). Catalysed by S-adenosylmethionine synthetase: metK (MCR_0654).
- L-Arginine => L-Ornithine + Urea. L-Arginine + H2O <=> L-Ornithine + Urea (R00551, EC 3.5.3.1). Catalysed by arginase: rocF (MCR_1882).
- D-Fructose 1,6-bisphosphate <=> D-Glyceraldehyde 3-phosphate. D-Fructose 1,6-bisphosphate <=> Glycerone phosphate + D-Glyceraldehyde 3-phosphate (R01068, EC 4.1.2.13). Catalysed by fructose-bisphosphate aldolase, class II: fbaB (MCR_1028).
- (S)-1-Pyrroline-5-carboxylate => L-Proline. L-Proline + NADP+ <=> (S)-1-Pyrroline-5-carboxylate + NADPH + H+ (R01251, EC 1.5.1.2). Catalysed by pyrroline-5-carboxylate reductase: proC (MCR_1610).
- L-Arogenate => L-Phenylalanine. L-Arogenate <=> L-Phenylalanine + H2O + CO2 (R00691, EC 4.2.1.51). Catalysed by chorismate mutase / prephenate dehydratase: pheA.
- D-Ribose 5-phosphate => 5-Phospho-alpha-D-ribose 1-diphosphate. ATP + D-Ribose 5-phosphate <=> AMP + 5-Phospho-alpha-D-ribose 1-diphosphate (R01049, EC 2.7.6.1). Catalysed by ribose-phosphate pyrophosphokinase: prsA (MCR_0184).
- L-Aspartate 4-semialdehyde => L-2,4-Diaminobutanoate. L-Glutamate + L-Aspartate 4-semialdehyde <=> 2-Oxoglutarate + L-2,4-Diaminobutanoate (R06977, EC 2.6.1.76). Catalysed by diaminobutyrate-2-oxoglutarate transaminase: argD (MCR_0359).
- 3-Methyl-2-oxobutanoic acid => alpha-Isopropylmalate. alpha-Isopropylmalate + CoA <=> Acetyl-CoA + 3-Methyl-2-oxobutanoic acid + H2O (R01213, EC 2.3.3.13). Catalysed by 2-isopropylmalate synthase: leuA (MCR_1200).
- alpha-Isopropylmalate => (2R,3S)-3-Isopropylmalate. (2R,3S)-3-Isopropylmalate <=> alpha-Isopropylmalate (R10170, EC 4.2.1.33). Catalysed by 3-isopropylmalate/(R)-2-methylmalate dehydratase large subunit: leuC; 3-isopropylmalate/(R)-2-methylmalate dehydratase small subunit: leuD.
- (2R,3S)-3-Isopropylmalate => 4-Methyl-2-oxopentanoate. (2R,3S)-3-Isopropylmalate + NAD+ <=> 4-Methyl-2-oxopentanoate + CO2 + NADH + H+ (R10052, EC 1.1.1.85). Catalysed by 3-isopropylmalate dehydrogenase: leuB.
- L-Glutamate => L-Glutamine. ATP + L-Glutamate + Ammonia <=> ADP + Orthophosphate + L-Glutamine (R00253, EC 6.3.1.2). Catalysed by glutamine synthetase: glnA (MCR_1090).
- Glycine <=> L-Serine. 5,10-Methylenetetrahydrofolate + Glycine + H2O <=> Tetrahydrofolate + L-Serine (R00945, EC 2.1.2.1). Catalysed by glycine hydroxymethyltransferase: MCR_1625.
- L-Serine => Pyruvate. L-Serine <=> Pyruvate + Ammonia (R00220, EC 4.3.1.17, 4.3.1.19). Catalysed by L-serine dehydratase: sdaA (MCR_1041); threonine dehydratase: ilvA.
- 2-Oxoglutarate <=> L-Glutamate. L-Alanine + 2-Oxoglutarate <=> Pyruvate + L-Glutamate (R00258, EC 2.6.1.2). Catalysed by alanine-synthesizing transaminase: MCR_1128.
- (S)-1-Pyrroline-5-carboxylate => L-Proline. L-Proline + NAD+ <=> (S)-1-Pyrroline-5-carboxylate + NADH + H+ (R01248, EC 1.5.1.2). Catalysed by pyrroline-5-carboxylate reductase: proC.
- O-Phospho-L-serine => L-Cysteine. O-Phospho-L-serine + Hydrogen sulfide <=> L-Cysteine + Orthophosphate (R07274, EC 2.5.1.47). Catalysed by cysteine synthase: cysK.
- O-Acetyl-L-serine => S-Sulfo-L-cysteine. O-Acetyl-L-serine + Thiosulfate <=> S-Sulfo-L-cysteine + Acetate (R03132, EC 2.5.1.144). Catalysed by S-sulfo-L-cysteine synthase (O-acetyl-L-serine-dependent): cysM (MCR_0154).
- L-Histidinol => L-Histidine. L-Histidinol + 2 NAD+ + H2O <=> L-Histidine + 2 NADH + 2 H+ (R01158, EC 1.1.1.23). Catalysed by histidinol dehydrogenase: hisD.
- L-Leucine <=> 4-Methyl-2-oxopentanoate. L-Leucine + 2-Oxoglutarate <=> 4-Methyl-2-oxopentanoate + L-Glutamate (R01090, EC 2.6.1.42). Catalysed by branched-chain amino acid aminotransferase: ilvE.

Modules complete in this genome:
- Valine/isoleucine biosynthesis, pyruvate => valine / 2-oxobutanoate => isoleucine (M00019)
- Serine biosynthesis, glycerate-3P => serine (M00020)
- Cysteine biosynthesis, serine => cysteine (M00021)
- Shikimate pathway, phosphoenolpyruvate + erythrose-4P => chorismate (M00022)
- Tryptophan biosynthesis, chorismate => tryptophan (M00023)
- Phenylalanine biosynthesis, chorismate => phenylpyruvate => phenylalanine (M00024)
- Histidine biosynthesis, PRPP => histidine (M00026)
- Tyrosine biosynthesis, chorismate => arogenate => tyrosine (M00040)
- Citrate cycle, first carbon oxidation, oxaloacetate => 2-oxoglutarate (M00010)
- PRPP biosynthesis, ribose-5P => PRPP (M00005)
- Threonine biosynthesis, aspartate => homoserine => threonine (M00018)
- Isoleucine biosynthesis, threonine => 2-oxobutanoate => isoleucine (M00570)
- Leucine biosynthesis, 2-oxoisovalerate => 2-oxoisocaproate (M00432)
- Arginine biosynthesis, ornithine => arginine (M00844)
